Transport, extracellular in Lactobacillus casei casei BL23 (part 2 of 2)
Subsystem of AGORA 1.03 Lactobacillus casei casei BL23, a genome-scale metabolic model of Lactobacillus casei casei BL23. It holds 153 reactions and 172 genes.

reaction | equation | compartment | EC | gene rule | PMID
GLYMETabc: Glycyl-L-methionine transport via ABC system | ATP [cytosol] + Glycyl-L-methionine [extracellular space] + Water [cytosol] -> ADP [cytosol] + Glycyl-L-methionine [cytosol] + proton [cytosol] + hydrogenphosphate [cytosol] | several | - | 543734.4.peg.1336 or 543734.4.peg.160 or (543734.4.peg.1729 and 543734.4.peg.1730 and 543734.4.peg.1733 and 543734.4.peg.1734) or (543734.4.peg.1999 and 543734.4.peg.2000 and 543734.4.peg.2002 and 543734.4.peg.2004) or 543734.4.peg.2037 or (543734.4.peg.2131 and 543734.4.peg.2132 and 543734.4.peg.2133 and 543734.4.peg.2135) or 543734.4.peg.2874 or 543734.4.peg.293 | -
GLYPHEabc: Glycyl-L-phenylalanine transport via ABC system | ATP [cytosol] + Glycylphenylalanine [extracellular space] + Water [cytosol] -> ADP [cytosol] + Glycylphenylalanine [cytosol] + proton [cytosol] + hydrogenphosphate [cytosol] | several | - | 543734.4.peg.1336 or 543734.4.peg.160 or (543734.4.peg.1729 and 543734.4.peg.1730 and 543734.4.peg.1733 and 543734.4.peg.1734) or (543734.4.peg.1999 and 543734.4.peg.2000 and 543734.4.peg.2002 and 543734.4.peg.2004) or 543734.4.peg.2037 or (543734.4.peg.2131 and 543734.4.peg.2132 and 543734.4.peg.2133 and 543734.4.peg.2135) or 543734.4.peg.2874 or 543734.4.peg.293 | -
GLYPROabc: Glycyl-L-proline transport via ABC system | ATP [cytosol] + Glycylproline [extracellular space] + Water [cytosol] -> ADP [cytosol] + Glycylproline [cytosol] + proton [cytosol] + hydrogenphosphate [cytosol] | several | - | 543734.4.peg.1336 or 543734.4.peg.160 or (543734.4.peg.1729 and 543734.4.peg.1730 and 543734.4.peg.1733 and 543734.4.peg.1734) or (543734.4.peg.1999 and 543734.4.peg.2000 and 543734.4.peg.2002 and 543734.4.peg.2004) or 543734.4.peg.2037 or (543734.4.peg.2131 and 543734.4.peg.2132 and 543734.4.peg.2133 and 543734.4.peg.2135) or 543734.4.peg.2874 or 543734.4.peg.293 | -
GLYTYRabc: Glycyl-L-tyrosine transport via ABC system | ATP [cytosol] + Glycyl-L-tyrosine [extracellular space] + Water [cytosol] -> ADP [cytosol] + Glycyl-L-tyrosine [cytosol] + proton [cytosol] + hydrogenphosphate [cytosol] | several | - | 543734.4.peg.1336 or 543734.4.peg.160 or (543734.4.peg.1729 and 543734.4.peg.1730 and 543734.4.peg.1733 and 543734.4.peg.1734) or (543734.4.peg.1999 and 543734.4.peg.2000 and 543734.4.peg.2002 and 543734.4.peg.2004) or 543734.4.peg.2037 or (543734.4.peg.2131 and 543734.4.peg.2132 and 543734.4.peg.2133 and 543734.4.peg.2135) or 543734.4.peg.2874 or 543734.4.peg.293 | -
GLYt2r: Glycine Reversible Transport via Proton Symport | Glycine [extracellular space] + proton [extracellular space] <-> Glycine [cytosol] + proton [cytosol] | several | - | 543734.4.peg.1113 | -
H2Ot: H2O Transport via Diffusion | Water [extracellular space] <-> Water [cytosol] | several | - | - | -
HEXSabc: hexanesulfonate transport via ABC system | ATP [cytosol] + Water [cytosol] + hexanesulfonate [extracellular space] -> ADP [cytosol] + proton [cytosol] + hexanesulfonate [cytosol] + hydrogenphosphate [cytosol] | several | - | 543734.4.peg.2504 and 543734.4.peg.2505 | -
HG2abc: Mercury (Hg+2) ABC transporter | ATP [cytosol] + Water [cytosol] + Hg2+ [cytosol] -> ADP [cytosol] + proton [cytosol] + Hg2+ [extracellular space] + hydrogenphosphate [cytosol] | several | - | 543734.4.peg.103 or 543734.4.peg.1866 or 543734.4.peg.2876 | -
HISt2r: L-histidine reversible transport via proton symport | proton [extracellular space] + L-histidine [extracellular space] <-> proton [cytosol] + L-histidine [cytosol] | several | - | - | -
ILEabc: L-isoleucine transport via ABC system | ATP [cytosol] + Water [cytosol] + L-isoleucine [extracellular space] -> ADP [cytosol] + proton [cytosol] + L-isoleucine [cytosol] + hydrogenphosphate [cytosol] | several | - | 543734.4.peg.250 and 543734.4.peg.251 and 543734.4.peg.252 and 543734.4.peg.253 and 543734.4.peg.254 | -
ILEt2r: L-isoleucine reversible transport via proton symport | proton [extracellular space] + L-isoleucine [extracellular space] <-> proton [cytosol] + L-isoleucine [cytosol] | several | - | 543734.4.peg.237 or 543734.4.peg.630 | -
INDOLEt2r: Indole transport via proton symport, reversible | proton [extracellular space] + Indole [extracellular space] <-> proton [cytosol] + Indole [cytosol] | several | - | - | -
INSTt2r: Transport of Inositol via Proton Symport | proton [extracellular space] + myo-inositol [extracellular space] <-> proton [cytosol] + myo-inositol [cytosol] | several | - | 543734.4.peg.1880 or 543734.4.peg.207 | -
ISETACabc: isethionate transport via ABC system | ATP [cytosol] + Water [cytosol] + Isethionic acid [extracellular space] -> ADP [cytosol] + proton [cytosol] + Isethionic acid [cytosol] + hydrogenphosphate [cytosol] | several | - | 543734.4.peg.2504 and 543734.4.peg.2505 | -
LACpts: Lactose transport via PEP:Pyr PTS | Lactose [extracellular space] + Phosphoenolpyruvate [cytosol] -> Lactose 6-phosphate [cytosol] + pyruvate [cytosol] | several | - | 543734.4.peg.690 and 543734.4.peg.692 | -
LCYSTabc: L-cysteate transport via ABC system | L-cysteate(1-) [extracellular space] + ATP [cytosol] + Water [cytosol] -> L-cysteate(1-) [cytosol] + ADP [cytosol] + proton [cytosol] + hydrogenphosphate [cytosol] | several | - | 543734.4.peg.2504 and 543734.4.peg.2505 | -
LEUabc: L-leucine transport via ABC system | ATP [cytosol] + Water [cytosol] + L-leucine [extracellular space] -> ADP [cytosol] + proton [cytosol] + L-leucine [cytosol] + hydrogenphosphate [cytosol] | several | - | 543734.4.peg.250 and 543734.4.peg.251 and 543734.4.peg.252 and 543734.4.peg.253 and 543734.4.peg.254 | -
LEUt2r: L-leucine reversible transport via proton symport | proton [extracellular space] + L-leucine [extracellular space] <-> proton [cytosol] + L-leucine [cytosol] | several | - | 543734.4.peg.237 or 543734.4.peg.630 | -
LYSt2r: L-lysine reversible transport via proton symport | proton [extracellular space] + L-lysinium(1+) [extracellular space] <-> proton [cytosol] + L-lysinium(1+) [cytosol] | several | - | 543734.4.peg.1953 | -
MALTHXabc: maltohexaose transport via ABC system | ATP [cytosol] + Water [cytosol] + Maltohexaose [extracellular space] -> ADP [cytosol] + proton [cytosol] + Maltohexaose [cytosol] + hydrogenphosphate [cytosol] | several | - | (543734.4.peg.1064 and 543734.4.peg.1065 and 543734.4.peg.1066) or 543734.4.peg.1073 | -
MALTTRabc: Maltotriose transport via ABC system | ATP [cytosol] + Water [cytosol] + maltotriose [extracellular space] -> ADP [cytosol] + proton [cytosol] + maltotriose [cytosol] + hydrogenphosphate [cytosol] | several | 3.6.3 | 543734.4.peg.1064 and 543734.4.peg.1065 and 543734.4.peg.1066 and 543734.4.peg.1073 | -
MALTabc: maltose transport via ABC system | ATP [cytosol] + Water [cytosol] + Maltose [extracellular space] -> ADP [cytosol] + proton [cytosol] + Maltose [cytosol] + hydrogenphosphate [cytosol] | several | 3.6.3.19 | (543734.4.peg.1062 and 543734.4.peg.1064 and 543734.4.peg.1065 and 543734.4.peg.1066) or 543734.4.peg.1073 or 543734.4.peg.1073 | -
MANTRabc: mannotriose transport via ABC transporter | ATP [cytosol] + Water [cytosol] + mannotriose (beta-1,4) [extracellular space] -> ADP [cytosol] + proton [cytosol] + mannotriose (beta-1,4) [cytosol] + hydrogenphosphate [cytosol] | several | - | - | -
MANpts: D-mannose transport via PEP:Pyr PTS | D-Mannose [extracellular space] + Phosphoenolpyruvate [cytosol] -> D-Mannose 6-phosphate [cytosol] + pyruvate [cytosol] | several | - | (543734.4.peg.1881 and 543734.4.peg.2701 and 543734.4.peg.2702) or (543734.4.peg.1881 and 543734.4.peg.277 and 543734.4.peg.279) or (543734.4.peg.1881 and 543734.4.peg.2812 and 543734.4.peg.2813) or (543734.4.peg.1881 and 543734.4.peg.2848) or (543734.4.peg.1881 and 543734.4.peg.2848 and 543734.4.peg.2849) or (543734.4.peg.1881 and 543734.4.peg.2903 and 543734.4.peg.2904 and 543734.4.peg.2905) or (543734.4.peg.1881 and 543734.4.peg.353 and 543734.4.peg.354) or (543734.4.peg.1881 and 543734.4.peg.365 and 543734.4.peg.366 and 543734.4.peg.367 and 543734.4.peg.368) or (543734.4.peg.1881 and 543734.4.peg.405) or (543734.4.peg.1881 and 543734.4.peg.405) or (543734.4.peg.1881 and 543734.4.peg.457) or 543734.4.peg.2793 or 543734.4.peg.395 | -
MELIBt2r: Melibiose transport in via symport, reversible | proton [extracellular space] + Melibiose [extracellular space] <-> proton [cytosol] + Melibiose [cytosol] | several | - | 543734.4.peg.1937 | -
METALAabc: L-methionyl-L-alanine transport via ABC system | ATP [cytosol] + Water [cytosol] + L-methionyl-L-alanine [extracellular space] -> ADP [cytosol] + proton [cytosol] + L-methionyl-L-alanine [cytosol] + hydrogenphosphate [cytosol] | several | - | 543734.4.peg.1336 or 543734.4.peg.160 or (543734.4.peg.1729 and 543734.4.peg.1730 and 543734.4.peg.1733 and 543734.4.peg.1734) or (543734.4.peg.1999 and 543734.4.peg.2000 and 543734.4.peg.2002 and 543734.4.peg.2004) or 543734.4.peg.2037 or (543734.4.peg.2131 and 543734.4.peg.2132 and 543734.4.peg.2133 and 543734.4.peg.2135) or 543734.4.peg.2874 or 543734.4.peg.293 | -
METDabc: D-methionine transport via ABC system | ATP [cytosol] + Water [cytosol] + D-Methionine [extracellular space] -> ADP [cytosol] + proton [cytosol] + D-Methionine [cytosol] + hydrogenphosphate [cytosol] | several | - | 543734.4.peg.1308 and 543734.4.peg.1309 and 543734.4.peg.1311 and 543734.4.peg.463 | -
METSOX1abc: L-methionine S-oxide transport via ABC system | ATP [cytosol] + Water [cytosol] + L-Methionine Sulfoxide [extracellular space] -> ADP [cytosol] + proton [cytosol] + L-Methionine Sulfoxide [cytosol] + hydrogenphosphate [cytosol] | several | - | 543734.4.peg.1308 and 543734.4.peg.1309 and 543734.4.peg.1311 and 543734.4.peg.463 | -
METSOXR1r: L-methionine-S-oxide reductase, reversible | L-Methionine Sulfoxide + Reduced thioredoxin <-> Water + L-methionine + Oxidized thioredoxin | cytosol | - | 543734.4.peg.1331 or 543734.4.peg.1519 | -
METSOX2abc: L-methionine R-oxide transport via ABC system | ATP [cytosol] + Water [cytosol] + L-methionine-R-sulfoxide [extracellular space] -> ADP [cytosol] + proton [cytosol] + L-methionine-R-sulfoxide [cytosol] + hydrogenphosphate [cytosol] | several | - | 543734.4.peg.1308 and 543734.4.peg.1309 and 543734.4.peg.1311 and 543734.4.peg.463 | -
METabc: L-methionine transport via ABC system | ATP [cytosol] + Water [cytosol] + L-methionine [extracellular space] -> ADP [cytosol] + proton [cytosol] + L-methionine [cytosol] + hydrogenphosphate [cytosol] | several | - | 543734.4.peg.1308 and 543734.4.peg.1309 and 543734.4.peg.1311 and 543734.4.peg.463 | -
MNLpts: mannitol transport via PEP:Pyr PTS | D-Mannitol [extracellular space] + Phosphoenolpyruvate [cytosol] -> D-Mannitol 1-phosphate [cytosol] + pyruvate [cytosol] | several | - | (543734.4.peg.1881 and 543734.4.peg.2968 and 543734.4.peg.2970) or (543734.4.peg.1881 and 543734.4.peg.2968 and 543734.4.peg.2970 and 543734.4.peg.431 and 543734.4.peg.70) or (543734.4.peg.1881 and 543734.4.peg.431 and 543734.4.peg.70) | -
MNabc: manganese transport via ABC system | ATP [cytosol] + Water [cytosol] + Mn2+ [extracellular space] -> ADP [cytosol] + proton [cytosol] + Mn2+ [cytosol] + hydrogenphosphate [cytosol] | several | 3.6.3.35 | 543734.4.peg.2476 and 543734.4.peg.2477 and 543734.4.peg.2478 | -
MNt2: manganese transport in via proton symport | proton [extracellular space] + Mn2+ [extracellular space] -> proton [cytosol] + Mn2+ [cytosol] | several | - | 543734.4.peg.2031 or 543734.4.peg.2055 or 543734.4.peg.2467 or 543734.4.peg.32 | -
MOPSabc: MOPS transport via ABC system | ATP [cytosol] + Water [cytosol] + 3-(n-Morpholino)Propanesulfonic Acid [extracellular space] -> ADP [cytosol] + proton [cytosol] + 3-(n-Morpholino)Propanesulfonic Acid [cytosol] + hydrogenphosphate [cytosol] | several | - | 543734.4.peg.2504 and 543734.4.peg.2505 | -
MSO3abc: methanesulfonate transport via ABC system (periplasm) | ATP [cytosol] + Water [cytosol] + methanesulfonate [extracellular space] -> ADP [cytosol] + proton [cytosol] + methanesulfonate [cytosol] + hydrogenphosphate [cytosol] | several | - | 543734.4.peg.2504 and 543734.4.peg.2505 | -
NACt2r: Nicotinic acid transport by proton symport reversible | proton [cytosol] + Nicotinate [cytosol] <-> proton [extracellular space] + Nicotinate [extracellular space] | several | - | - | -
NAt3_1: Sodium Proton Antiporter (H:Na Is 1:1) | proton [extracellular space] + Sodium [cytosol] <-> proton [cytosol] + Sodium [extracellular space] | several | - | 543734.4.peg.1085 or 543734.4.peg.1085 or 543734.4.peg.667 or 543734.4.peg.667 | -
NH4tb: Transport of Ammonium ion | Ammonium [extracellular space] <-> Ammonium [cytosol] | several | - | 543734.4.peg.676 | -
NMNt7: NMN transport via NMN glycohydrolase | Water [cytosol] + NMN [extracellular space] -> proton [cytosol] + Nicotinamide [cytosol] + alpha-D-Ribose 5-phosphate [cytosol] | several | 3.2.2.14 | - | -
NO3abc: nitrate transport via ABC system | ATP [cytosol] + Water [cytosol] + Nitrate [extracellular space] -> ADP [cytosol] + proton [cytosol] + Nitrate [cytosol] + hydrogenphosphate [cytosol] | several | - | 543734.4.peg.2501 | -
O2t: O2 Transport (Diffusion) | O2 [extracellular space] <-> O2 [cytosol] | several | - | - | -
PBt: Lead (Pb+2) ABC transporter | ATP [cytosol] + Water [cytosol] + Lead [cytosol] -> ADP [cytosol] + proton [cytosol] + Lead [extracellular space] + hydrogenphosphate [cytosol] | several | - | 543734.4.peg.103 or 543734.4.peg.1866 or 543734.4.peg.2876 | -
PHEt2r: L-phenylalanine reversible transport via proton symport | proton [extracellular space] + L-phenylalanine [extracellular space] <-> proton [cytosol] + L-phenylalanine [cytosol] | several | - | - | -
PIabc: phosphate transport via ABC system | ATP [cytosol] + Water [cytosol] + hydrogenphosphate [extracellular space] -> ADP [cytosol] + proton [cytosol] + 2 hydrogenphosphate [cytosol] | several | 3.6.3.27 | 543734.4.peg.1420 or (543734.4.peg.971 and 543734.4.peg.972 and 543734.4.peg.973 and 543734.4.peg.974 and 543734.4.peg.975) | -
PNTOt4: Pantothenate sodium symporter | Sodium [extracellular space] + (R)-Pantothenate [extracellular space] -> Sodium [cytosol] + (R)-Pantothenate [cytosol] | several | - | - | -
PROabc: L-proline transport via ABC system | ATP [cytosol] + Water [cytosol] + L-proline [extracellular space] -> ADP [cytosol] + proton [cytosol] + hydrogenphosphate [cytosol] + L-proline [cytosol] | several | - | 543734.4.peg.2666 and 543734.4.peg.2667 | -
PTRCabc: Putrescine-ABC transport | ATP [cytosol] + Water [cytosol] + Putrescine [extracellular space] -> ADP [cytosol] + proton [cytosol] + hydrogenphosphate [cytosol] + Putrescine [cytosol] | several | 3.6.3.31 | 543734.4.peg.1087 and 543734.4.peg.1088 and 543734.4.peg.1089 and 543734.4.peg.1090 | -
PYDXtr: Transport of Pyridoxal | Pyridoxal [extracellular space] <-> Pyridoxal [cytosol] | several | - | - | -
RIBFLVt2r: riboflavin transport in via proton symport reversible | proton [extracellular space] + Riboflavin [extracellular space] <-> proton [cytosol] + Riboflavin [cytosol] | several | - | 543734.4.peg.1499 | -
SALCpts: salicin transport via PEP:Pyr PTS | Phosphoenolpyruvate [cytosol] + Salicin [extracellular space] -> pyruvate [cytosol] + Salicin 6-phosphate [cytosol] | several | - | (543734.4.peg.1187 and 543734.4.peg.1881) or (543734.4.peg.1187 and 543734.4.peg.1881) or (543734.4.peg.1187 and 543734.4.peg.1881) or (543734.4.peg.1881 and 543734.4.peg.2254) or (543734.4.peg.1881 and 543734.4.peg.2254) or (543734.4.peg.1881 and 543734.4.peg.2254) or (543734.4.peg.1881 and 543734.4.peg.2760) or (543734.4.peg.1881 and 543734.4.peg.2760) or (543734.4.peg.1881 and 543734.4.peg.2760) | -
SBTpts: D sorbitol transport via PEPPyr PTS | Phosphoenolpyruvate [cytosol] + D-glucitol [extracellular space] -> pyruvate [cytosol] + D-Sorbitol 6-phosphate [cytosol] | several | - | 543734.4.peg.1881 and 543734.4.peg.2773 and 543734.4.peg.2774 and 543734.4.peg.2775 and 543734.4.peg.944 | -
SERt2r: L-serine reversible transport via proton symport | proton [extracellular space] + L-serine [extracellular space] <-> proton [cytosol] + L-serine [cytosol] | several | - | 543734.4.peg.1113 | -
SO4t2: sulfate transport in via proton symport | proton [extracellular space] + sulfate [extracellular space] <-> proton [cytosol] + sulfate [cytosol] | several | - | - | -
SPMDabc: spermidine transport via ABC system | ATP [cytosol] + Water [cytosol] + Spermidine [extracellular space] -> ADP [cytosol] + proton [cytosol] + hydrogenphosphate [cytosol] + Spermidine [cytosol] | several | 3.6.3.31 | 543734.4.peg.1087 and 543734.4.peg.1088 and 543734.4.peg.1089 and 543734.4.peg.1090 | -
STYSabc: stachyose transport via ABC system (import) | ATP [cytosol] + Water [cytosol] + Stachyose [extracellular space] -> ADP [cytosol] + proton [cytosol] + hydrogenphosphate [cytosol] + Stachyose [cytosol] | several | - | - | -
SUCCt2r: succinate transport via proton symport | proton [extracellular space] + Succinate [extracellular space] <-> proton [cytosol] + Succinate [cytosol] | several | - | - | -
SUCpts: sucrose transport via PEP:Pyr PTS | Phosphoenolpyruvate [cytosol] + Sucrose [extracellular space] -> pyruvate [cytosol] + Sucrose 6-phosphate [cytosol] | several | - | (543734.4.peg.1881 and 543734.4.peg.2169 and 543734.4.peg.2170) or (543734.4.peg.1881 and 543734.4.peg.2169 and 543734.4.peg.2170) | -
SULFACabc: sulfoacetate transport via ABC system | ATP [cytosol] + Water [cytosol] + sulfoacetate [extracellular space] -> ADP [cytosol] + proton [cytosol] + hydrogenphosphate [cytosol] + sulfoacetate [cytosol] | several | - | 543734.4.peg.2504 and 543734.4.peg.2505 | -
TAURabc: taurine transport via ABC system | ATP [cytosol] + Water [cytosol] + Taurine [extracellular space] -> ADP [cytosol] + proton [cytosol] + hydrogenphosphate [cytosol] + Taurine [cytosol] | several | 3.6.3.36 | 543734.4.peg.2501 and 543734.4.peg.2504 and 543734.4.peg.2505 | -
THMabc: thiamine transport via ABC system | ATP [cytosol] + Water [cytosol] + Thiamin [extracellular space] -> ADP [cytosol] + proton [cytosol] + hydrogenphosphate [cytosol] + Thiamin [cytosol] | several | - | 543734.4.peg.297 and 543734.4.peg.298 | -
THMt3: Thiamine Transport in via Proton Antiport | proton [cytosol] + Thiamin [extracellular space] <-> proton [extracellular space] + Thiamin [cytosol] | several | - | 543734.4.peg.2158 | -
THRt2r: L-threonine reversible transport via proton symport | proton [extracellular space] + L-threonine [extracellular space] <-> proton [cytosol] + L-threonine [cytosol] | several | - | - | -
TREpts: trehalose transport via PEP:Pyr PTS | Phosphoenolpyruvate [cytosol] + Trehalose [extracellular space] -> pyruvate [cytosol] + alpha,alpha-Trehalose 6-phosphate [cytosol] | several | 2.7.1.69 | 543734.4.peg.1881 and 543734.4.peg.654 | -
TRPt2r: L-tryptophan reversible transport via proton symport | proton [extracellular space] + L-tryptophan [extracellular space] <-> proton [cytosol] + L-tryptophan [cytosol] | several | - | - | -
TYRt2r: L-tyrosine reversible transport via proton symport | proton [extracellular space] + L-tyrosine [extracellular space] <-> proton [cytosol] + L-tyrosine [cytosol] | several | - | - | -
URAt2: uracil transport in via proton symport | proton [extracellular space] + uracil [extracellular space] -> proton [cytosol] + uracil [cytosol] | several | - | 543734.4.peg.1585 or 543734.4.peg.2158 | -
UREAt: Urea Transport via Facilitate Diffusion | Urea [extracellular space] <-> Urea [cytosol] | several | - | - | -
VALabc: L-valine transport via ABC system | ATP [cytosol] + Water [cytosol] + L-valine [extracellular space] -> ADP [cytosol] + proton [cytosol] + hydrogenphosphate [cytosol] + L-valine [cytosol] | several | - | 543734.4.peg.250 and 543734.4.peg.251 and 543734.4.peg.252 and 543734.4.peg.253 and 543734.4.peg.254 | -
VALt2r: L-valine reversible transport via proton symport | proton [extracellular space] + L-valine [extracellular space] <-> proton [cytosol] + L-valine [cytosol] | several | - | 543734.4.peg.237 or 543734.4.peg.630 | -
XANt2: xanthine transport in via proton symport | proton [extracellular space] + Xanthine [extracellular space] -> proton [cytosol] + Xanthine [cytosol] | several | - | 543734.4.peg.1200 | -
XYLt: D-Xylose Reversible Transport | aldehydo-D-xylose [extracellular space] <-> aldehydo-D-xylose [cytosol] | several | - | 543734.4.peg.603 | -
r1088: Active Transport | Citrate [extracellular space] + proton [extracellular space] <-> Citrate [cytosol] + proton [cytosol] | several | - | - | -
r2137: Major Facilitator(MFS) TCDB:2.A.1.14.6 | Chloride [extracellular space] <-> Chloride [cytosol] | several | - | - | -
Cuabc: Copper transport via ABC system | ATP [cytosol] + Cu2+ [extracellular space] + Water [cytosol] -> ADP [cytosol] + Cu2+ [cytosol] + proton [cytosol] + hydrogenphosphate [cytosol] | several | 3.6.3.4 | 543734.4.peg.103 or 543734.4.peg.1866 or 543734.4.peg.2876 | -
Cut1: Copper export via ATPase | ATP [cytosol] + Cu2+ [cytosol] + Water [cytosol] -> ADP [cytosol] + Cu2+ [extracellular space] + proton [cytosol] + hydrogenphosphate [cytosol] | several | 3.6.3, 3.6.3.4 | 543734.4.peg.103 or 543734.4.peg.1866 or 543734.4.peg.2876 | -
MG2abc: magnesium transport via ABC system | ATP [cytosol] + Water [cytosol] + magnesium [extracellular space] -> ADP [cytosol] + proton [cytosol] + magnesium [cytosol] + hydrogenphosphate [cytosol] | several | 3.6.3.2 | - | -
MGt5: magnesium transport in/out via permease (no H+) | magnesium [cytosol] <-> magnesium [extracellular space] | several | - | 543734.4.peg.2032 or 543734.4.peg.30 or 543734.4.peg.766 or 543734.4.peg.947 | -
RIBABCte: D-ribose transport out via ABC system | ATP [cytosol] + Water [cytosol] + D-ribose [cytosol] -> ADP [cytosol] + proton [cytosol] + hydrogenphosphate [cytosol] + D-ribose [extracellular space] | several | - | 543734.4.peg.308 and 543734.4.peg.309 and 543734.4.peg.310 and 543734.4.peg.311 | -
RIBabc: D-ribose transport via ABC system | ATP [cytosol] + Water [cytosol] + D-ribose [extracellular space] -> ADP [cytosol] + proton [cytosol] + hydrogenphosphate [cytosol] + D-ribose [cytosol] | several | 3.6.3.17 | 543734.4.peg.308 and 543734.4.peg.309 and 543734.4.peg.310 and 543734.4.peg.311 | -